A KEGG organism pathway
Organism: Brachyspira hyodysenteriae WA1 (Prokaryotes > Bacteria > Spirochaetota > Brachyspira)
Projected from a reference pathway through KEGG orthologs, so not all of it need apply to this organism.

## Reactions
* L-Glutamate <=> Ammonia + 2-Oxoglutarate. L-Glutamate + NADP+ + H2O <=> 2-Oxoglutarate + Ammonia + NADPH + H+ (R00248, EC 1.4.1.13, 1.4.1.4). Catalysed by glutamate dehydrogenase (NADP+): BHWA1_00140; glutamate synthase (NADPH) small chain: BHWA1_01224.
* L-Glutamine + 2-Oxoglutarate => L-Glutamate. 2 L-Glutamate + NADP+ <=> L-Glutamine + 2-Oxoglutarate + NADPH + H+ (R00114, EC 1.4.1.13). Catalysed by glutamate synthase (NADPH) small chain: BHWA1_01224.
* L-Glutamate => L-Glutamine. ATP + L-Glutamate + Ammonia <=> ADP + Orthophosphate + L-Glutamine (R00253, EC 6.3.1.2). Catalysed by glutamine synthetase: BHWA1_00495.
* L-Glutamine => Ammonia + L-Glutamate. L-Glutamine + H2O <=> L-Glutamate + Ammonia (R00256, EC 6.3.5.5). Catalysed by carbamoyl-phosphate synthase large subunit: carB (BHWA1_02406); carbamoyl-phosphate synthase small subunit: carA (BHWA1_02407).
* L-Glutamine => Carbamoyl phosphate. 2 ATP + L-Glutamine + HCO3- + H2O <=> 2 ADP + Orthophosphate + L-Glutamate + Carbamoyl phosphate (R00575, EC 6.3.5.5). Catalysed by carbamoyl-phosphate synthase large subunit: carB; carbamoyl-phosphate synthase small subunit: carA.
* L-Glutamine => D-Glucosamine 6-phosphate. L-Glutamine + D-Fructose 6-phosphate <=> L-Glutamate + D-Glucosamine 6-phosphate (R00768, EC 2.6.1.16). Catalysed by glutamine---fructose-6-phosphate transaminase (isomerizing): glmS (BHWA1_01145).
* L-Glutamine => 5-Phosphoribosylamine. 5-Phosphoribosylamine + Diphosphate + L-Glutamate <=> L-Glutamine + 5-Phospho-alpha-D-ribose 1-diphosphate + H2O (R01072, EC 2.4.2.14). Catalysed by amidophosphoribosyltransferase: purF (BHWA1_01148).
* L-Aspartate <=> Oxaloacetate. L-Aspartate + 2-Oxoglutarate <=> Oxaloacetate + L-Glutamate (R00355, EC 2.6.1.1). Catalysed by aspartate aminotransferase: aspC (BHWA1_00946), aspC (BHWA1_00947).
* L-Aspartate => N6-(1,2-Dicarboxyethyl)-AMP. GTP + IMP + L-Aspartate <=> GDP + Orthophosphate + N6-(1,2-Dicarboxyethyl)-AMP (R01135, EC 6.3.4.4). Catalysed by adenylosuccinate synthase: purA (BHWA1_01817).
* N6-(1,2-Dicarboxyethyl)-AMP => Fumarate. N6-(1,2-Dicarboxyethyl)-AMP <=> Fumarate + AMP (R01083, EC 4.3.2.2). Catalysed by adenylosuccinate lyase: purB (BHWA1_00426).
* L-Aspartate => N-Carbamoyl-L-aspartate. Carbamoyl phosphate + L-Aspartate <=> Orthophosphate + N-Carbamoyl-L-aspartate (R01397, EC 2.1.3.2). Catalysed by aspartate carbamoyltransferase catalytic subunit: pyrB (BHWA1_00046).
* L-Aspartate => N-(L-Arginino)succinate. ATP + L-Citrulline + L-Aspartate <=> AMP + Diphosphate + N-(L-Arginino)succinate (R01954, EC 6.3.4.5). Catalysed by argininosuccinate synthase: argH (BHWA1_01491).
* N-(L-Arginino)succinate => Fumarate. N-(L-Arginino)succinate <=> Fumarate + L-Arginine (R01086, EC 4.3.2.1). Catalysed by argininosuccinate lyase: argH (BHWA1_01490).

## Compounds on the reference map, across all species
Ammonia; Pyruvate; L-Glutamate; 2-Oxoglutarate; Oxaloacetate; L-Alanine; Succinate; L-Aspartate; L-Glutamine; Fumarate; L-Asparagine; Citrate; Carbamoyl phosphate; Succinate semialdehyde; 4-Aminobutanoate; D-Glucosamine 6-phosphate; D-Aspartate; N-Carbamoyl-L-aspartate; 2-Oxoglutaramate; N-Acetyl-L-aspartate; 2-Oxosuccinamate; 5-Phosphoribosylamine; N-(L-Arginino)succinate; N6-(1,2-Dicarboxyethyl)-AMP; (S)-1-Pyrroline-5-carboxylate; N-Acetylaspartylglutamate; beta-Citryl-L-glutamate; N-Acetylaspartylglutamylglutamate

This pathway is Alanine, aspartate and glutamate metabolism - Brachyspira hyodysenteriae WA1.
KEGG pathway bhy00250
Class: Metabolism > Amino acid metabolism

## Related pathways
* Glycolysis / Gluconeogenesis; Citrate cycle (TCA cycle); Arginine biosynthesis; Purine metabolism; Pyrimidine metabolism; Glycine, serine and threonine metabolism; Monobactam biosynthesis; Lysine biosynthesis; Arginine and proline metabolism; Histidine metabolism; beta-Alanine metabolism; Cyanoamino acid metabolism; D-Amino acid metabolism; Glutathione metabolism; Amino sugar and nucleotide sugar metabolism; Pyruvate metabolism; Glyoxylate and dicarboxylate metabolism; Butanoate metabolism; C5-Branched dibasic acid metabolism; Nicotinate and nicotinamide metabolism; Pantothenate and CoA biosynthesis; Porphyrin metabolism; Nitrogen metabolism
